Ruminococcus_sp_5_1_39BFAA (ChildrenGutMicrobialGEMs): Carbon fixation in photosynthetic organisms
Organism: Ruminococcus sp. 5
3 reactions.

1. D-Fructose 6-phosphate:D-glyceraldehyde-3-phosphate glycolaldehyde (rxn00785), EC 2.2.1.1
   Glyceraldehyde3-phosphate + D-fructose-6-phosphate <=> D-Xylulose5-phosphate + D-Erythrose4-phosphate  (cytosol)

2. Sedoheptulose 1,7-bisphosphate D-glyceraldehyde-3-phosphate-lyase (rxn01334), EC 4.1.2.-
   Sedoheptulose 1,7-bisphosphate <=> Glycerone-phosphate + D-Erythrose4-phosphate  (cytosol)

3. D-Fructose-6-phosphate D-erythrose-4-phosphate-lyase (rxn00548), EC 4.1.2.22
   H+ + Phosphate + D-fructose-6-phosphate => Acetylphosphate + H2O + D-Erythrose4-phosphate  (cytosol)